# Acarbose and validamycin biosynthesis - Salmonella enterica subsp. enterica serovar Heidelberg SL476
KEGG pathway seh00525
Organism: Salmonella enterica subsp. enterica serovar Heidelberg SL476 (Prokaryotes > Bacteria > Enterobacteria > Salmonella)
Derived from the reference map by orthology, which does not show that the pathway is active here.
Class: Metabolism > Biosynthesis of other secondary metabolites

Reactions
D-Glucose 1-phosphate => dTDP-glucose. dTTP + D-Glucose 1-phosphate <=> Diphosphate + dTDP-glucose (R02328, EC 2.7.7.24). Catalysed by glucose-1-phosphate thymidylyltransferase: rfbA (SeHA_C2321).
dTDP-glucose => dTDP-4-oxo-6-deoxy-D-glucose. dTDP-glucose <=> dTDP-4-oxo-6-deoxy-D-glucose + H2O (R06513, EC 4.2.1.46). Catalysed by dTDP-glucose 4,6-dehydratase: rfbB (SeHA_C2323), rfbB2 (SeHA_C4251).
